Purine and Pyrimidine Biosynthesis in Fusobacterium nucleatum
Subsystem of Fusobacterium nucleatum subsp nucleatum ATCC 25586 (Bhagyasri20/ScRNA_seq), a genome-scale metabolic model of Fusobacterium nucleatum. It holds 18 reactions and 22 genes.
The model file names no subsystems; reactions are grouped by the subsystem or pathway that their identifiers have in BiGG, VMH, KEGG or MetaCyc, so a group may be only a fragment of its pathway.

- L-aspartate + GTP + IMP → N6-(1,2-Dicarboxyethyl)-AMP + GDP + 2 Proton + Hydrogenphosphate in the cytosol. Adenylosuccinate Synthase (EC 6.3.4.4), encoded by 469604.7.1676.peg.
- N6-(1,2-Dicarboxyethyl)-AMP ⇌ AMP + Fumarate in the cytosol. Adenylsuccinate lyase (EC 4.3.2.2), encoded by 68766.4.peg.1527.
- (S)-2-[5-Amino-1-(5-phospho-D-ribosyl)imidazole-4-carboxamido]succinate ⇌ 5-Amino-1-(5-Phospho-D-ribosyl)imidazole-4-carboxamide + Fumarate in the cytosol. Adenylosuccinate lyase (EC 4.3.2.2), encoded by 68766.4.peg.1527.
- 10-Formyltetrahydrofolate + 5-Amino-1-(5-Phospho-D-ribosyl)imidazole-4-carboxamide ⇌ 5-Formamido-1-(5-phospho-D-ribosyl)imidazole-4-carboxamide + 5,6,7,8-Tetrahydrofolate in the cytosol. Phosphoribosylaminoimidazolecarboxamide Formyltransferase (EC 2.1.2.3), encoded by 469604.7.452_12.peg.
- Water + IMP ⇌ 5-Formamido-1-(5-phospho-D-ribosyl)imidazole-4-carboxamide in the cytosol. IMP Cyclohydrolase (EC 2.1.2.3, 3.5.4.10), encoded by 469604.7.452_12.peg.
- L-aspartate + Carbamoyl phosphate → N-Carbamoyl-L-aspartate + Proton + Hydrogenphosphate in the cytosol. Aspartate carbamoyltransferase (EC 2.1.3.2), encoded by 469604.7.1980_5.peg.
- (S)-dihydroorotate + Water ⇌ N-Carbamoyl-L-aspartate + Proton in the cytosol. Dihydroorotase (EC 3.5.2.3), encoded by 469604.7.1979_6.peg.
- ATP-energy + L-glutamine + Water + UTP → ADP + CTP + L-glutamate + 2 Proton + Hydrogenphosphate in the cytosol. CTP Synthase (Glutamine) (EC 6.3.4.2), no gene assigned.
- (S)-dihydroorotate + O2 → Hydrogen peroxide + Orotate in the cytosol. (S)-Dihydroorotateoxygen oxidoreductase (EC 1.3.99.11), encoded by 68766.4.peg.630 and 68766.4.peg.631.
- Water + IMP + Nicotinamide adenine dinucleotide → Proton + Nicotinamide adenine dinucleotide - reduced + Xanthosine 5-phosphate in the cytosol. IMP Dehydrogenase (EC 1.1.1.205), encoded by 68766.4.peg.1338.
- ATP-energy + L-glutamine + Water + Xanthosine 5-phosphate → AMP + L-glutamate + GMP + 2 Proton + Diphosphate in the cytosol. GMP Synthase (EC 6.3.5.2), encoded by 469604.7.697_17.peg.
- DATP + GMP ⇌ DADP + GDP in the cytosol. Guanylate kinase (GMPdATP) (EC 2.7.4.8), encoded by 68766.4.peg.2077.
- Proton + Orotidine 5-phosphate → Carbon dioxide + UMP in the cytosol. Orotidine-5'-Phosphate Decarboxylase (EC 4.1.1.23), encoded by 469604.7.1974_14.peg.
- Alpha-D-ribose 5-phosphate + Uracil ⇌ Water + Pseudouridine 5-phosphate in the cytosol. Pseudouridylate synthase, encoded by (68766.4.peg.199 and 68766.4.peg.1289) or ((68766.4.peg.879 or 68766.4.peg.837) and (68766.4.peg.1278 or 68766.4.peg.572) and 68766.4.peg.1130).
- L-glutamine + Water + 5-Phospho-alpha-D-ribose 1-diphosphate → L-glutamate + Diphosphate + 5-Phospho-beta-D-ribosylamine in the cytosol. Glutamine Phosphoribosyldiphosphate Amidotransferase (EC 2.4.2.14), encoded by 469604.7.456.peg.
- 5-amino-1-(5-phospho-D-ribosyl)imidazole-4-carboxylate + L-aspartate + ATP-energy → (S)-2-[5-Amino-1-(5-phospho-D-ribosyl)imidazole-4-carboxamido]succinate + ADP + Proton + Hydrogenphosphate in the cytosol. Phosphoribosylaminoimidazolesuccinocarboxamide synthase (EC 6.3.2.6), encoded by 469604.7.457_10.peg.
- ATP-energy + N2-Formyl-N1-(5-phospho-D-ribosyl)glycinamide + L-glutamine + Water → ADP + 2-(Formamido)-N1-(5-phospho-D-ribosyl)acetamidine + L-glutamate + 2 Proton + Hydrogenphosphate in the cytosol. Phosphoribosylformylglycinamidine Synthase (EC 6.3.5.3), encoded by 469604.7.459_5_6.peg or 469604.7.459_5_6.peg.
- ATP-energy + 2-(Formamido)-N1-(5-phospho-D-ribosyl)acetamidine → ADP + 5-amino-1-(5-phospho-D-ribosyl)imidazole + Proton + Hydrogenphosphate in the cytosol. Phosphoribosylaminoimidazole synthase (EC 6.3.3.1), encoded by 469604.7.455_8.peg.